One subsystem of AGORA2 Streptococcus pneumoniae SP3 BS71, a genome-scale metabolic model of Streptococcus pneumoniae SP3 BS71, version 2.01: 13 reactions and 14 genes.

reaction | equation | compartment | EC | gene rule | PMID
N-Acetylneuraminate lyase | N-acetylneuraminate -> N-acetyl-D-mannosamine + Pyruvate | cytosol | 4.1.3.3 | CGSSP3BS71_RS15340 | -
N-Acetyl-D-Mannosamine Kinase | N-acetyl-D-mannosamine + ATP -> N-acetyl-D-mannosamine 6-phosphate(2-) + ADP + H+ | cytosol | 2.7.1.60 | CGSSP3BS71_RS16825 or CGSSP3BS71_RS15335 | -
N-acetylmannosamine 6-phosphate epimerase | N-acetyl-D-mannosamine 6-phosphate(2-) <-> N-acetyl-D-glucosamine 6-phosphate(2-) | cytosol | 5.1.3.9 | CGSSP3BS71_RS15380 | -
N-Acetylglucosamine-6-Phosphate Deacetylase | N-acetyl-D-glucosamine 6-phosphate(2-) + H2O -> Acetate + D-Glucosamine 6-phosphate | cytosol | 3.5.1.25 | CGSSP3BS71_RS22760 | -
Glucosamine-6-Phosphate Deaminase | D-Glucosamine 6-phosphate + H2O -> D-Fructose 6-phosphate + Ammonium | cytosol | 3.5.99.6 | CGSSP3BS71_RS21610 | -
Glutamine-Fructose-6-Phosphate Transaminase | D-Fructose 6-phosphate + L-glutamine -> D-Glucosamine 6-phosphate + L-glutamate | cytosol | 2.6.1.16 | 406556.6.164.peg | -
Hexosaminidase | N,N-diacetylchitobiose + H2O <-> 2 N-acetyl-D-glucosamine | cytosol | 3.2.1.52 | CGSSP3BS71_RS20805 | -
CMP Sialic Acid Synthase | N-acetylneuraminate + CTP -> CMP-N-acetyl-beta-neuraminate(2-) + Diphosphate | cytosol | 2.7.7.43 | CGSSP3BS71_RS18320 | -
UDP-N-Acetylglucosamine Diphosphorylase | N-Acetyl-D-glucosamine 1-phosphate + H+ + UTP -> Diphosphate + UDP-N-acetyl-alpha-D-glucosamine(2-) | cytosol | 2.7.7.23 | 406556.6.1143_5_4.peg | -
UDP-N-acetylglucosamine 2-epimerase | UDP-N-acetyl-alpha-D-glucosamine(2-) <-> UDP-N-acetyl-D-mannosamine | cytosol | 5.1.3.14 | - | -
beta-1,4-N-acetylmannosaminyltransferase | UDP-N-acetyl-D-mannosamine + Undecaprenyl diphospho N-acetyl-glucosamine <-> N-Acetyl-beta-D-mannosaminyl-1,4-N-acetyl-D- glucosaminyldiphosphoundecaprenol + H+ + UDP | cytosol | 2.4.1.187 | - | -
UDP-N-Acetylglucosamine 4-Epimerase | UDP-N-acetyl-alpha-D-glucosamine(2-) <-> UDP-N-acetyl-D-galactosamine(2-) | cytosol | 5.1.3.7 | CGSSP3BS71_RS16225 or CGSSP3BS71_RS23335 | -
UDP-N-acetylglucosamine 1-carboxyvinyltransferase (EC 2.5.1.7) | Phosphoenolpyruvate + UDP-N-acetyl-alpha-D-glucosamine(2-) <-> phosphate + UDP-N-acetyl-3-O-(1-carboxyvinyl)-D-glucosamine | cytosol | 2.5.1.7 | CGSSP3BS71_RS21345 or CGSSP3BS71_RS19435 | -

Genes: CGSSP3BS71_RS15340, CGSSP3BS71_RS22760, CGSSP3BS71_RS20805, CGSSP3BS71_RS15380, CGSSP3BS71_RS16825, CGSSP3BS71_RS15335, CGSSP3BS71_RS18320, CGSSP3BS71_RS21610, 406556.6.164.peg, CGSSP3BS71_RS16225, CGSSP3BS71_RS23335, CGSSP3BS71_RS21345, CGSSP3BS71_RS19435, 406556.6.1143_5_4.peg

Subsystem: Aminosugar metabolism